One subsystem of iRno_heart (BonnieDougherty/Cardiotoxicity), a genome-scale metabolic model of an organism or community that the file does not name: 49 reactions and 85 genes.

reaction | equation | compartment | EC | gene rule | PMID
RCR10371 | 5-oxo-(6E)-12-epi-LTB4 <-> 5-oxo-12-HETE | cytosol | - | - | 1326548, 7929234
RCR10373 | 10,11-dihydro-12-epi-LTB4 <-> 10,11-dihydro-LTB4 | cytosol | - | - | 9862787, 8244977
RCR10630 | 20-dihydroxy-LTB4 <-> 20-oxo-LTB4 + H2O | endoplasmic reticulum | - | - | 9799565, 9862787, 11368003
RCR14502 | 20-OH-LTB4 + NAD+ <-> 20-oxo-LTB4 + H+ + NADH | endoplasmic reticulum | 1.1.1.1 | 100145871 or 171178 or 362474 or 310903 or 29646 or 24172 | 9862787, 11368003, 9799565
RCR14503 | 20-COOH-LTB4 + H+ + NADH <-> 20-oxo-LTB4 + H2O + NAD+ | endoplasmic reticulum | 1.2.1.3 | 291450 or 29539 or 64040 or 65183 or 298079 | 9799565, 9862787, 11368003
RCR10631 | 5-oxo-6-trans-LTB4 + H+ + NADPH <-> 6,7-dihydro-5-oxo-LTB4 + NADP+ | mitochondrion | - | 24296 or 24297 or 25086 or 25426 or 310848 or 246767 or 24307 or 54246 or 308445 or 25147 or 65210 or 24299 or 56266 or 503122 or 24894 or 29277 or 29298 or 361523 or 171522 or 24303 or 286953 or 100361492 or 266682 or 170509 or 313373 | -
RCR12221 | 5-oxo-12(R)-hydroxy-eicosa-(8E,10E,14Z)-trienoyl-CoA + AMP + PPi <-> 6,7-dihydro-5-oxo-LTB4 + ATP + CoA | mitochondrion | 6.2.1.3 | 113976 or 171410 or 25288 or 94340 or 117243 or 301120 or 114024 or 65192 | 9784915
RCR10632 | 5-oxo-6-trans-LTB4 + H+ + NADPH <-> 6,7-dihydro-5-oxo-LTB4 + NADP+ | compartment p | - | 24296 or 24297 or 25086 or 25426 or 310848 or 246767 or 24307 or 54246 or 308445 or 25147 or 65210 or 24299 or 56266 or 503122 or 24894 or 29277 or 29298 or 361523 or 171522 or 24303 or 286953 or 100361492 or 266682 or 170509 or 313373 | -
RCR12223 | 5-oxo-12(R)-hydroxy-eicosa-(8E,10E,14Z)-trienoyl-CoA + AMP + PPi <-> 6,7-dihydro-5-oxo-LTB4 + ATP + CoA | compartment p | 6.2.1.3 | 113976 or 171410 or 25288 or 94340 or 117243 or 301120 or 114024 or 65192 | 9784915
RCR10633 | 5-oxo-(6E)-12-epi-LTB4 + H+ + NADPH <-> 6,7-dihydro-5-oxo-12-epi-LTB4 + NADP+ | mitochondrion | 1.14.14.1 | 24296 or 24297 or 25086 or 25426 or 310848 or 246767 or 24307 or 54246 or 308445 or 25147 or 65210 or 24299 or 56266 or 503122 or 293989 or 24894 or 29277 or 29298 or 361523 or 171522 or 24303 or 286953 or 100361492 or 266682 or 170509 or 313373 | 9694844
RCR12243 | 5-oxo-12(S)-hydroxy-eicosa-(8E,10E,14Z)-trienoyl-CoA + AMP + PPi <-> 6,7-dihydro-5-oxo-12-epi-LTB4 + ATP + CoA | mitochondrion | 6.2.1.3 | 113976 or 171410 or 25288 or 94340 or 117243 or 301120 or 114024 or 65192 | 9784915
RCR10634 | 5-oxo-(6E)-12-epi-LTB4 + H+ + NADPH <-> 6,7-dihydro-5-oxo-12-epi-LTB4 + NADP+ | compartment p | 1.14.14.1 | 24296 or 24297 or 25086 or 25426 or 310848 or 246767 or 24307 or 54246 or 308445 or 25147 or 65210 or 24299 or 56266 or 503122 or 293989 or 24894 or 29277 or 29298 or 361523 or 171522 or 24303 or 286953 or 100361492 or 266682 or 170509 or 313373 | 9694844
RCR12245 | 5-oxo-12(S)-hydroxy-eicosa-(8E,10E,14Z)-trienoyl-CoA + AMP + PPi <-> 6,7-dihydro-5-oxo-12-epi-LTB4 + ATP + CoA | compartment p | 6.2.1.3 | 113976 or 171410 or 25288 or 94340 or 117243 or 301120 or 114024 or 65192 | 9784915
RCR12176 | 5,6-epoxytetraene + H2O + NADP+ <-> H+ + leukotriene A4 + NADPH + O2 | cytosol | 1.13.11.31, 1.13.11.34 | 25290 or 287454 | 10224163, 9870464, 11323741
RCR12170 | H2O + leukotriene A4 -> leukotriene B4 | cytosol | 3.3.2.6, 3.4.11.6 | 81761 or 299732 | 6490615, 2995393, 7918238
RCR12209 | 20-dihydroxy-LTB4 + H+ + NADPH + O2 -> 20-trihydroxy-LTB4 + H2O + NADP+ | endoplasmic reticulum | 1.14.13.30 | 290623 or 503122 or 299566 or 266689 or 56266 | 9799565, 9862787, 11368003
RCR12210 | 20-COOH-LTB4 + H2O <-> 20-trihydroxy-LTB4 | endoplasmic reticulum | - | - | 9799565, 9862787, 11368003
RCR12224 | 5-oxo-12(R)-hydroxy-eicosa-(8E,10E,14Z)-trienoyl-CoA + O2 -> 5-oxo-12(R)-hydroxy-eicosa-(2E,8E,10E,14Z)-tetraenoyl-CoA + H2O2 | mitochondrion | 1.3.3.6 | 50681 or 83522 | 7649996
RCR12226 | 5-oxo-12(R)-hydroxy-eicosa-(2E,8E,10E,14Z)-tetraenoyl-CoA + H2O -> 3(S),12(R)-dihydroxy-5-oxo-eicosa-(8E,10E,14Z)-trienoyl-CoA | mitochondrion | 4.2.1.17 | 171142 and 140547 and 170670 | 7649996
RCR12228 | 3(S),12(R)-dihydroxy-5-oxo-eicosa-(8E,10E,14Z)-trienoyl-CoA + NAD+ -> 3,5-dioxo-12(R)-hydroxy-eicosa-(8E,10E,14Z)-trienoyl-CoA + H+ + NADH | mitochondrion | 1.1.1.35, 1.1.1.211 | 63864 and 113965 and 170670 | 7649996
RCR12230 | 3,5-dioxo-12(R)-hydroxy-eicosa-(8E,10E,14Z)-trienoyl-CoA + CoA -> 3-oxo-10(R)-hydroxy-octadeca-(6E,8E,12Z)-trienoyl-CoA + acetyl-CoA | mitochondrion | 2.3.1.16, 1.1.1.211 | 170670 and 171155 and 170465 | 7649996
RCR12232 | 3-oxo-10(R)-hydroxy-octadeca-(6E,8E,12Z)-trienoyl-CoA + H2O -> 3-oxo-10(R)-hydroxy-octadeca-(6E,8E,12Z)-trienoate + CoA | mitochondrion | 3.1.2.2 | 26759 or 29725 or 192272 or 681337 or 314304 or 50559 or 299193 | 11673457
RCR12225 | 5-oxo-12(R)-hydroxy-eicosa-(8E,10E,14Z)-trienoyl-CoA + O2 -> 5-oxo-12(R)-hydroxy-eicosa-(2E,8E,10E,14Z)-tetraenoyl-CoA + H2O2 | compartment p | 1.3.3.6 | 50681 or 83522 | 7649996
RCR12227 | 5-oxo-12(R)-hydroxy-eicosa-(2E,8E,10E,14Z)-tetraenoyl-CoA + H2O -> 3(S),12(R)-dihydroxy-5-oxo-eicosa-(8E,10E,14Z)-trienoyl-CoA | compartment p | 4.2.1.17 | 170670 and 171142 and 291075 and 29740 | 7649996
RCR12229 | 3(S),12(R)-dihydroxy-5-oxo-eicosa-(8E,10E,14Z)-trienoyl-CoA + NAD+ -> 3,5-dioxo-12(R)-hydroxy-eicosa-(8E,10E,14Z)-trienoyl-CoA + H+ + NADH | compartment p | 1.1.1.35, 1.1.1.211 | 171142 and 79244 and 24157 | 7649996
RCR12231 | 3,5-dioxo-12(R)-hydroxy-eicosa-(8E,10E,14Z)-trienoyl-CoA + CoA -> 3-oxo-10(R)-hydroxy-octadeca-(6E,8E,12Z)-trienoyl-CoA + acetyl-CoA | compartment p | 2.3.1.16 | 25132 and (501072 or 24157) | 7649996
RCR12233 | 3-oxo-10(R)-hydroxy-octadeca-(6E,8E,12Z)-trienoyl-CoA + H2O -> 3-oxo-10(R)-hydroxy-octadeca-(6E,8E,12Z)-trienoate + CoA | compartment p | 3.1.2.2 | 26759 or 29725 or 192272 or 681337 or 314304 or 50559 or 299193 | 11673457
RCR12246 | 5-oxo-12(S)-hydroxy-eicosa-(8E,10E,14Z)-trienoyl-CoA + O2 -> 5-oxo-12(S)-hydroxy-eicosa-(2E,8E,10E,14Z)-tetraenoyl-CoA + H2O2 | mitochondrion | 1.3.3.6 | 50681 or 83522 | 7649996
RCR12248 | 5-oxo-12(S)-hydroxy-eicosa-(2E,8E,10E,14Z)-tetraenoyl-CoA + H2O -> 3(S),12(S)-dihydroxy-5-oxo-eicosa-(8E,10E,14Z)-trienoyl-CoA | mitochondrion | 4.2.1.17 | 171142 and 140547 and 170670 | 7649996
RCR12250 | 3(S),12(S)-dihydroxy-5-oxo-eicosa-(8E,10E,14Z)-trienoyl-CoA + NAD+ -> 3,5-dioxo-12(S)-hydroxy-eicosa-(8E,10E,14Z)-trienoyl-CoA + H+ + NADH | mitochondrion | 1.1.1.35, 1.1.1.211 | 63864 and 113965 and 170670 | 7649996
RCR12252 | 3,5-dioxo-12(S)-hydroxy-eicosa-(8E,10E,14Z)-trienoyl-CoA + CoA -> 3-oxo-10(S)-hydroxy-octadeca-(6E,8E,12Z)-trienoyl-CoA + acetyl-CoA | mitochondrion | 2.3.1.16, 1.1.1.211 | 170670 and 171155 and 170465 | 7649996
RCR12254 | 3-oxo-10(S)-hydroxy-octadeca-(6E,8E,12Z)-trienoyl-CoA + H2O -> 3-oxo-10(S)-hydroxy-octadeca-(6E,8E,12Z)-trienoate + CoA | mitochondrion | 3.1.2.2 | 26759 or 29725 or 192272 or 681337 or 314304 or 50559 or 299193 | 11673457
RCR12247 | 5-oxo-12(S)-hydroxy-eicosa-(8E,10E,14Z)-trienoyl-CoA + O2 -> 5-oxo-12(S)-hydroxy-eicosa-(2E,8E,10E,14Z)-tetraenoyl-CoA + H2O2 | compartment p | 1.3.3.6 | 50681 or 83522 | 7649996
RCR12249 | 5-oxo-12(S)-hydroxy-eicosa-(2E,8E,10E,14Z)-tetraenoyl-CoA + H2O -> 3(S),12(S)-dihydroxy-5-oxo-eicosa-(8E,10E,14Z)-trienoyl-CoA | compartment p | 4.2.1.17 | 170670 and 171142 and 291075 and 29740 | 7649996
RCR12251 | 3(S),12(S)-dihydroxy-5-oxo-eicosa-(8E,10E,14Z)-trienoyl-CoA + NAD+ -> 3,5-dioxo-12(S)-hydroxy-eicosa-(8E,10E,14Z)-trienoyl-CoA + H+ + NADH | compartment p | 1.1.1.35, 1.1.1.211 | 171142 and 79244 and 24157 | 7649996
RCR12253 | 3,5-dioxo-12(S)-hydroxy-eicosa-(8E,10E,14Z)-trienoyl-CoA + CoA -> 3-oxo-10(S)-hydroxy-octadeca-(6E,8E,12Z)-trienoyl-CoA + acetyl-CoA | compartment p | 2.3.1.16 | 25132 and (501072 or 24157) | 7649996
RCR12255 | 3-oxo-10(S)-hydroxy-octadeca-(6E,8E,12Z)-trienoyl-CoA + H2O -> 3-oxo-10(S)-hydroxy-octadeca-(6E,8E,12Z)-trienoate + CoA | compartment p | 3.1.2.2 | 26759 or 29725 or 192272 or 681337 or 314304 or 50559 or 299193 | 11673457
RCR12296 | 10,11-dihydro-12-epi-LTB4 + NADP+ <-> 10,11-dihydro-12-oxo-LTB4 + H+ + NADPH | cytosol | 1.1.1.184 | 266686 or 29224 or 304078 or 100360507 | -
RCR12256 | 10,11-dihydro-12-oxo-LTB4 + H+ + NADPH -> 10,11-dihydro-LTB4 + NADP+ | cytosol | 1.1.1.184 | 266686 or 29224 or 304078 or 100360507 | 9862787, 8244977
RCR12323 | arachidonate + H+ + NADPH + 2 O2 -> H2O + NADP+ + prostaglandin H2 | cytosol | 1.14.99.1 | 29527 or 24693 | 14511332, 1907252
RCR13313 | prostaglandin H2 -> prostaglandin E2 | cytosol | 5.3.99.3 | 362809 or 59103 or 311865 or 367808 | 10922363
RCR12324 | arachidonate + H+ + NADPH + 2 O2 -> H2O + NADP+ + prostaglandin H2 | endoplasmic reticulum | 1.14.99.1 | 29527 or 24693 | 14511332, 1907252
RCR13314 | prostaglandin H2 -> thromboxane A2 | endoplasmic reticulum | 5.3.99.5 | 24886 | 7925341, 11465543, 10903770, 2491846, 7811713
RCR12325 | 20-OH-LTB4 + O2 -> 20-COOH-LTB4 + H2O | endoplasmic reticulum | - | - | -
RCR13311 | arachidonate + 2 O2 -> prostaglandin G2 | endoplasmic reticulum | 1.14.99.1 | 29527 or 24693 | 4521806, 4776443
RCR10256 | 2 H+ + prostaglandin G2 -> H2O + prostaglandin H2 | endoplasmic reticulum | 1.14.99.1 | 29527 or 24693 | 4514999
RCR13356 | dihomo-gamma-linolenate + 2 O2 -> prostaglandin G1 | cytosol | 1.14.99.1 | 29527 or 24693 | 9115911, 9732298
RCR20956 | 2 H+ [cytosol] + prostaglandin G1 [cytosol] <-> H2O [endoplasmic reticulum] + prostaglandin H1 [cytosol] | several | 1.14.99.1 | 29527 or 24693 | -
RCR13358 | prostaglandin E1 <-> prostaglandin H1 | cytosol | 5.3.99.3 | 362809 or 59103 or 311865 or 367808 | 9732298, 9115911

Genes: 29527, 24693, 24296, 24297, 25086, 25426, 310848, 246767, 24307, 54246, 308445, 25147, 65210, 24299, 56266, 503122, 24894, 29277, 29298, 361523, 171522, 24303, 286953, 100361492, 266682, 170509, 313373, 293989, 81761, 299732, 25290, 287454, 290623, 299566, 266689, 113976, 171410, 25288, 94340, 117243, 301120, 114024, 65192, 50681, 83522, 171142, 140547, 170670, 291075, 29740, 63864, 113965, 79244, 24157, 171155, 170465, 25132, 501072, 26759, 29725, 192272, 681337, 314304, 50559, 299193, 266686, 29224, 304078, 100360507, 362809, 59103, 311865, 367808, 24886, 100145871, 171178, 362474, 310903, 29646, 24172, 291450, 29539, 64040, 65183, 298079

Subsystem: Eicosanoid metabolism